EMBL GEMs Actinomyces hongkongensis HKU8: Oxidative Phosphorylation
Organism: Actinomyces hongkongensis HKU8
13 reactions and 14 genes.
The model file names no subsystems; reactions are grouped by the subsystem or pathway that their identifiers have in BiGG, VMH, KEGG or MetaCyc, so a group may be only a fragment of its pathway.

- ATP [cytosol] + H2O [cytosol] + Calcium [extracellular space] -> ADP [cytosol] + Calcium [cytosol] + H+ [cytosol] + Phosphate [cytosol]. Calcium transport via ABC system (EC 3.6.3.8), encoded by WP_009743718.1.
- 2 H+ [cytosol] + Ubiquinone-8 [cytosol] + Formate [periplasm] -> CO2 [cytosol] + Ubiquinol-8 [cytosol] + H+ [periplasm]. Formate dehydrogenase (quinone-8) (periplasm) (EC 1.2.2.1), no gene assigned.
- Glycerol 3-phosphate + Ubiquinone-8 -> Dihydroxyacetone phosphate + Ubiquinol-8 in the cytosol. Glycerol-3-phosphate dehydrogenase (ubiquinone-8), encoded by WP_009400198.1 and WP_009400199.1.
- 2-Demethylmenaquinone 8 + Glycerol 3-phosphate -> 2-Demethylmenaquinol 8 + Dihydroxyacetone phosphate in the cytosol. Glycerol-3-phosphate dehydrogenase (demethylmenaquinone-8) (EC 1.1.99.5), encoded by WP_009400198.1 and WP_009400199.1.
- L-Lactate + Ubiquinone-8 -> Pyruvate + Ubiquinol-8 in the cytosol. L-Lactate dehydrogenase (ubiquinone) (EC 1.1.2.3), encoded by WP_009743262.1 and WP_009743263.1 and WP_009743264.1.
- H+ + NADPH + Ubiquinone-8 -> NADP+ + Ubiquinol-8 in the cytosol. NADPH Quinone Reductase (Ubiquinone-8), encoded by WP_034255303.1.
- NAD+ + NADPH -> NADH + NADP+ in the cytosol. NAD transhydrogenase (EC 1.6.1.3), encoded by WP_009743987.1.
- 2 H+ [cytosol] + Nitrate [cytosol] + Ubiquinol-8 [cytosol] -> H2O [cytosol] + Nitrite [cytosol] + Ubiquinone-8 [cytosol] + 2 H+ [extracellular space]. Nitrate reductase (Ubiquinol-8), encoded by WP_009744255.1 and WP_009744256.1 and WP_009744257.1 and WP_009744258.1.
- FADH2 + Ubiquinone-8 -> FAD + Ubiquinol-8 in the cytosol. Succinate dehyrdogenase, no gene assigned.
- H+ + NADPH + Oxidized thioredoxin -> NADP+ + Reduced thioredoxin in the cytosol. Thioredoxin reductase (NADPH) (EC 1.8.1.9), encoded by WP_009743845.1 or WP_009744066.1.
- Glycerol 3-phosphate + Menaquinone 8 -> Dihydroxyacetone phosphate + Menaquinol 8 in the cytosol. Glycerol-3-phosphate dehydrogenase (menaquinone-8), encoded by WP_009400198.1 and WP_009400199.1.
- 2 H+ [cytosol] + Menaquinol 8 [cytosol] + Nitrate [cytosol] -> H2O [cytosol] + Menaquinone 8 [cytosol] + Nitrite [cytosol] + 2 H+ [extracellular space]. Nitrate reductase (Menaquinol-8), encoded by WP_009744255.1 and WP_009744256.1 and WP_009744257.1 and WP_009744258.1.
- L-Lactate + Menaquinone 8 -> Menaquinol 8 + Pyruvate in the cytosol. L-Lactate dehydrogenase (menaquinone) (EC 1.1.2.3), encoded by WP_009743262.1 and WP_009743263.1 and WP_009743264.1.